GCA_900447045.1 (dienerlab/2026_strain_course): formaldehyde assimilation II (assimilatory RuMP Cycle)
Organism: an organism or community that the file does not name
23 reactions and 7 genes.

- D-Ribulose5-phosphate <-> D-Xylulose5-phosphate in the cytosol. D-Ribulose-5-phosphate 3-epimerase (EC 5.1.3.1), encoded by UAWH01000016_1_95.
- ATP + Sedoheptulose7-phosphate -> H+ + ADP + Sedoheptulose 1,7-bisphosphate in the cytosol. ATP:Sedoheptulose 7-phosphate 1-phosphotransferase (EC 2.7.1.11), encoded by UAWH01000005_1_41 or UAWH01000005_1_754.
- Sedoheptulose 1,7-bisphosphate <-> Glycerone-phosphate + D-Erythrose4-phosphate in the cytosol. Sedoheptulose 1,7-bisphosphate D-glyceraldehyde-3-phosphate-lyase (EC 4.1.2.13), encoded by UAWH01000005_1_303 or UAWH01000005_1_617 or UAWH01000014_1_220.
- D-fructose-1,6-bisphosphate <-> Glycerone-phosphate + Glyceraldehyde3-phosphate in the cytosol. D-fructose-1,6-bisphosphate D-glyceraldehyde-3-phosphate-lyase (glycerone-phosphate-forming) (EC 4.1.2.13), encoded by UAWH01000005_1_303 or UAWH01000005_1_617 or UAWH01000014_1_220.
- D-fructose-1-phosphate <-> Glycerone-phosphate + D-Glyceraldehyde in the cytosol. D-Fructose 1-phosphate D-glyceraldehyde-3-phosphate-lyase (EC 4.1.2.13), encoded by UAWH01000005_1_303 or UAWH01000005_1_617 or UAWH01000014_1_220.
- 1,6-di-O-phosphonato-beta-D-fructofuranose <-> Glycerone-phosphate + Glyceraldehyde3-phosphate in the cytosol. beta-D-fructose-1,6-bisphosphate D-glyceraldehyde-3-phosphate-lyase (glycerone-phosphate-forming) (EC 4.1.2.13), encoded by UAWH01000005_1_303 or UAWH01000005_1_617 or UAWH01000014_1_220.
- Glyceraldehyde3-phosphate + Sedoheptulose7-phosphate <-> D-fructose-6-phosphate + D-Erythrose4-phosphate in the cytosol. sedoheptulose-7-phosphate:D-glyceraldehyde-3-phosphate glyceronetransferase (EC 2.2.1.2), encoded by UAWH01000014_1_894.
- ATP + D-fructose-6-phosphate -> H+ + ADP + D-fructose-1,6-bisphosphate in the cytosol. ATP:D-fructose-6-phosphate 1-phosphotransferase (EC 2.7.1.11), encoded by UAWH01000005_1_41 or UAWH01000005_1_754.
- CTP + D-fructose-6-phosphate -> H+ + CDP + D-fructose-1,6-bisphosphate in the cytosol. CTP:D-fructose-6-phosphate 1-phosphotransferase (EC 2.7.1.11), encoded by UAWH01000005_1_41 or UAWH01000005_1_754.
- UTP + D-fructose-6-phosphate -> H+ + UDP + D-fructose-1,6-bisphosphate in the cytosol. UTP:D-fructose-6-phosphate 1-phosphotransferase (EC 2.7.1.11), encoded by UAWH01000005_1_41 or UAWH01000005_1_754.
- ITP + D-fructose-6-phosphate -> H+ + IDP + D-fructose-1,6-bisphosphate in the cytosol. ITP:D-fructose-6-phosphate 1-phosphotransferase (EC 2.7.1.11), encoded by UAWH01000005_1_41 or UAWH01000005_1_754.
- CTP + Sedoheptulose7-phosphate -> H+ + CDP + Sedoheptulose 1,7-bisphosphate in the cytosol. CTP:Sedoheptulose 7-phosphate 1-phosphotransferase (EC 2.7.1.11), encoded by UAWH01000005_1_41 or UAWH01000005_1_754.
- UTP + Sedoheptulose7-phosphate -> H+ + UDP + Sedoheptulose 1,7-bisphosphate in the cytosol. UTP:Sedoheptulose 7-phosphate 1-phosphotransferase (EC 2.7.1.11), encoded by UAWH01000005_1_41 or UAWH01000005_1_754.
- ITP + Sedoheptulose7-phosphate -> H+ + IDP + Sedoheptulose 1,7-bisphosphate in the cytosol. ITP:Sedoheptulose 7-phosphate 1-phosphotransferase (EC 2.7.1.11), encoded by UAWH01000005_1_41 or UAWH01000005_1_754.
- ATP + D-Tagatose 6-phosphate -> H+ + ADP + D-Tagatose 1,6-biphosphate in the cytosol. ATP:D-tagatose-6-phosphate 1-phosphotransferase (EC 2.7.1.11), encoded by UAWH01000005_1_41 or UAWH01000005_1_754.
- CTP + D-Tagatose 6-phosphate -> H+ + CDP + D-Tagatose 1,6-biphosphate in the cytosol. CTP:D-Tagatose 6-phosphate 1-phosphotransferase (EC 2.7.1.11), encoded by UAWH01000005_1_41 or UAWH01000005_1_754.
- UTP + D-Tagatose 6-phosphate -> H+ + UDP + D-Tagatose 1,6-biphosphate in the cytosol. UTP:D-Tagatose 6-phosphate 1-phosphotransferase (EC 2.7.1.11), encoded by UAWH01000005_1_41 or UAWH01000005_1_754.
- ITP + D-Tagatose 6-phosphate -> H+ + IDP + D-Tagatose 1,6-biphosphate in the cytosol. ITP:D-Tagatose 6-phosphate 1-phosphotransferase (EC 2.7.1.11), encoded by UAWH01000005_1_41 or UAWH01000005_1_754.
- CTP + 6-O-phosphonato-beta-D-fructofuranose -> H+ + CDP + 1,6-di-O-phosphonato-beta-D-fructofuranose in the cytosol. CTP:D-fructose-6-phosphate 1-phosphotransferase (EC 2.7.1.11), encoded by UAWH01000005_1_41 or UAWH01000005_1_754.
- UTP + 6-O-phosphonato-beta-D-fructofuranose -> H+ + UDP + 1,6-di-O-phosphonato-beta-D-fructofuranose in the cytosol. UTP:D-fructose-6-phosphate 1-phosphotransferase (EC 2.7.1.11), encoded by UAWH01000005_1_41 or UAWH01000005_1_754.
- ITP + 6-O-phosphonato-beta-D-fructofuranose -> H+ + IDP + 1,6-di-O-phosphonato-beta-D-fructofuranose in the cytosol. ITP:D-fructose-6-phosphate 1-phosphotransferase (EC 2.7.1.11), encoded by UAWH01000005_1_41 or UAWH01000005_1_754.
- ATP + 6-O-phosphonato-beta-D-fructofuranose -> H+ + ADP + 1,6-di-O-phosphonato-beta-D-fructofuranose in the cytosol. ATP:D-fructose-6-phosphate 1-phosphotransferase (EC 2.7.1.11), encoded by UAWH01000005_1_41 or UAWH01000005_1_754.
- L-ribulose-5-phosphate <-> L-Xylulose 5-phosphate in the cytosol. Ribulose Phosphate 3 Epimerase (EC 5.1.3.1), encoded by UAWH01000016_1_95.